NAD metabolism in Streptococcus agalactiae CCUG 44050
Subsystem of AGORA2 Streptococcus agalactiae CCUG 44050, a genome-scale metabolic model of Streptococcus agalactiae CCUG 44050, version 2.01. It holds 14 reactions and 17 genes.

- ATP + NAD+ → ADP + H+ + NADP+ in the cytosol. NAD Kinase (EC 2.7.1.23), encoded by SAG0068_RS118875.
- dTTP + NAD+ → dTDP + H+ + NADP+ in the cytosol. NAD kinase (dTTP) (EC 2.7.1.23), encoded by SAG0068_RS118875.
- ATP + H+ + NMN → NAD+ + Diphosphate in the cytosol. nicotinamide-nucleotide adenylyltransferase (EC 2.7.7.1, 2.7.7.18), encoded by SAG0068_RS112090.
- ADP + H+ + NMN → ATP + N-Ribosylnicotinamide in the cytosol. NMN phosphatase (EC 3.1.3.2), encoded by SAG0068_RS120870.
- phosphate + N-Ribosylnicotinamide ⇌ H+ + Nicotinamide + alpha-D-Ribose 1-phosphate in the cytosol. Purine-Nucleoside Phosphorylase (EC 2.4.2.-, 2.4.2.1), encoded by (SAG0068_RS118435 or SAG0068_RS118425) or SAG0068_RS118425 or (deoD [WP_000022113.1] or WP_000173387.1 or WP_001866071.1).
- H2O + Nicotinamide → Nicotinate + Ammonium in the cytosol. nicotinamidase (EC 3.5.1.19), encoded by SAG0068_RS112030.
- H+ + Nicotinate + 5-Phospho-alpha-D-ribose 1-diphosphate → Nicotinate D-ribonucleotide + Diphosphate in the cytosol. NAPRTase (EC 2.4.2.11), encoded by QOR44_RS01680 [WP_000276183.1] or SAG0068_RS113345.
- ATP + H+ + Nicotinate D-ribonucleotide → Deamino-NAD+ + Diphosphate in the cytosol. Nicotinate-Nucleotide Adenylyltransferase (EC 2.7.7.1, 2.7.7.18), encoded by SAG0068_RS112090 or SAG0068_RS112090.
- ATP + Deamino-NAD+ + Ammonium → AMP + H+ + NAD+ + Diphosphate in the cytosol. NAD synthase (nh3) (EC 6.3.1.5, 6.3.5.1), encoded by SAG0068_RS113340.
- 5,6-Dimethylbenzimidazole + Nicotinate D-ribonucleotide → N1-(5-Phospho-alpha-D-ribosyl)-5,6-dimethylbenzimidazole + H+ + Nicotinate in the cytosol. Nicotinate-nucleotide dimethylbenzimidazole phosphoribosyltransferase (EC 2.4.2.21), no gene assigned.
- H+ + Nicotinate + alpha-D-Ribose 1-phosphate ⇌ Nicotinate D-ribonucleoside + phosphate in the cytosol. nucleotide phosphatase (EC 2.4.2.1), encoded by (SAG0068_RS118435 or SAG0068_RS118425) or (WP_000173387.1 or deoD [WP_000022113.1] or WP_001866071.1).
- H2O + Nicotinate D-ribonucleotide → Nicotinate D-ribonucleoside + phosphate in the cytosol. Nicotinate D-Ribonucleotide Phosphohydrolase (EC 3.1.3.-, 3.1.3.5), encoded by SAG0068_RS115450.
- 2 H+ + 5-Phospho-alpha-D-ribose 1-diphosphate + quinolinate(2-) → CO2 + Nicotinate D-ribonucleotide + Diphosphate in the cytosol. Nicotinate-Nucleotide Diphosphorylase (Carboxylating) (EC 2.4.2.19), encoded by SAG0068_RS118915 or QOR44_RS05425 [WP_000770389.1].
- Hydrogen peroxide + H+ + NADH → 2 H2O + NAD+ in the cytosol. NADH peroxidase, encoded by (SAG0068_RS111490 or SAG0068_RS120630) or (SAG0068_RS120630 or SAG0068_RS111490).